Histidine metabolism in Cutibacterium avidum 44067
Subsystem of 1170318.3 (emmamglass/ProbioticsAndWomensHealth), a genome-scale metabolic model of Cutibacterium avidum 44067. It holds 15 reactions and 18 genes.
The model file names no subsystems; reactions are grouped by the subsystem or pathway that their identifiers have in BiGG, VMH, KEGG or MetaCyc, so a group may be only a fragment of its pathway.
Identifiers like pra:PALO_04015 are KEGG genes, often of other species, which seem to stand in for this genome's matching genes.

1. Phosphoribosyladenosine Triphosphate:Pyrophosphate Phosphoribosyltransferase (rxn19213_c), EC 2.4.2.17
   ATP + PRPP → Phosphoribosyl-ATP + PPi + H+  (cytosol)
   Genes: pra:PALO_04015

2. Phosphoribosyl-Atp Pyrophosphatase (rxn19898_c), EC 3.6.1.31
   H2O + Phosphoribosyl-ATP → PPi + 2 H+ + Phosphoribosyl-AMP  (cytosol)
   Genes: pra:PALO_04010

3. 1-(5-phospho-D-ribosyl)-AMP 1,6-hydrolase (rxn30697_c), EC 3.5.4.19
   Phosphoribosyl-AMP + H2O ⇌ phosphoribosylformiminoaicar-phosphate  (cytosol)
   Genes: pra:PALO_05305

4. 1-(5-Phosphoribosyl)-5-[(5-Phosphoribosylamino)Methylideneamino]Imidazole-4-Carboxamide Ketol-Isomerase (rxn20608_c), EC 5.3.1.16
   phosphoribosylformiminoaicar-phosphate ⇌ phosphoribulosylformimino-AICAR-phosphate  (cytosol)
   Genes: dau:Daud_1623

5. GLUTAMIDOTRANS-RXN (rxn19830_c), EC 2.4.2.-, 4.1.3.-, 4.3.2.10
   L-Glutamine + phosphoribulosylformimino-AICAR-phosphate → L-Glutamate + D-erythro-imidazol-glycerol-phosphate + AICAR + H+  (cytosol)
   Genes: pra:PALO_04195 or pra:PALO_05195

6. 5-Amino-2-oxopentanoate:2-oxoglutarate aminotransferase (rxn38148_c), EC 2.6.1.9
   imidazole acetol-phosphate + L-Glutamate ⇌ L-histidinol-phosphate + 2-Oxoglutarate  (cytosol)
   Genes: pra:PALO_10425 or pra:PALO_05205

7. HISTIDPHOS-RXN (rxn30698_c), EC 3.1.3.15
   H2O + L-histidinol-phosphate → Phosphate + L-Histidinol  (cytosol)
   Genes: pra:PALO_04590

8. Histidinol dehydrogenase (rxn19896_c), EC 1.1.1.23
   L-Histidinol + NAD ⇌ NADH + H+ + L-Histidinal  (cytosol)
   Genes: pra:PALO_05210

9. Histidinal dehydrogenase (rxn19892_c), EC 1.1.1.23
   L-Histidinal + H2O + NAD ⇌ NADH + 2 H+ + L-Histidine  (cytosol)
   Genes: pra:PALO_05210

10. L-Histidine Ammonia-Lyase (Urocanate-Forming) (rxn00867_c), EC 4.3.1.3
   L-Histidine → Urocanate + NH3  (cytosol)
   Genes: pra:PALO_00045

11. 4,5-Dihydro-4-oxo-5-imidazolepropanoate hydro-lyase (rxn02085_c), EC 4.2.1.49
   4-Imidazolone-5-propanoate ⇌ H2O + Urocanate  (cytosol)
   Genes: pra:PALO_00065

12. D-erythro-1-(Imidazol-4-yl)glycerol 3-phosphate hydro-lyase (rxn30708_c), EC 4.2.1.19
   D-erythro-imidazol-glycerol-phosphate → H2O + imidazole acetol-phosphate  (cytosol)
   Genes: pra:PALO_05200

13. 4-imidazolone-5-propanoate amidohydrolase (rxn01642_c), EC 3.5.2.7
   H2O + 4-Imidazolone-5-propanoate → N-Formimino-L-glutamate  (cytosol)
   Genes: pra:PALO_00050 or rlu:RLEG12_03415

14. N-Formimino-L-glutamate iminohydrolase (rxn01640_c), EC 3.5.3.13
   N-Formimino-L-glutamate + H2O ⇌ N-Formyl-L-glutamate + NH3  (cytosol)
   Genes: mno:Mnod_1040 or ecog:FIV45_00595

15. N-Methylhistamine:Oxygen Oxidoreductase (Deaminating) (Copper-Containing) (rxn03195_c), EC 1.4.3.4
   3-Methylhistamine + H2O + O2 → Methylimidazoleacetaldehyde + NH3 + H2O2  (cytosol)
   Genes: pra:PALO_09275

Genes: pra:PALO_04195, pra:PALO_05195, mno:Mnod_1040, ecog:FIV45_00595, pra:PALO_04015, pra:PALO_00045, pra:PALO_05305, pra:PALO_10425, pra:PALO_05205, dau:Daud_1623, pra:PALO_05210, pra:PALO_00065, pra:PALO_04010, pra:PALO_04590, pra:PALO_05200, pra:PALO_00050, rlu:RLEG12_03415, pra:PALO_09275